A KEGG organism pathway
Organism: Chromobacterium phragmitis IIBBL 112-1 (Prokaryotes > Bacteria > Betaproteobacteria > Chromobacterium)
The steps and any description are KEGG's general ones. This genome's genes are matched to them by orthology.

Reactions:
  L-Methionine => S-Adenosyl-L-methionine. Orthophosphate + Diphosphate + S-Adenosyl-L-methionine <=> ATP + L-Methionine + H2O (R00177, EC 2.5.1.6). Catalysed by S-adenosylmethionine synthetase: DK842_01805, DK842_12335.
  3-Dehydroshikimate => 3,5-Dehydroshikimate. 3-Dehydroshikimate + NADP+ <=> 3,5-Dehydroshikimate + NADPH + H+ (R12885, EC 1.1.1.25). Catalysed by shikimate dehydrogenase: DK842_03015.

Name of this pathway: Biosynthesis of various plant secondary metabolites - Chromobacterium phragmitis IIBBL 112-1
KEGG pathway chri00999
Class: Metabolism > Biosynthesis of other secondary metabolites
